A KEGG organism pathway
Organism: Flavonifractor plautii (Prokaryotes > Bacteria > Clostridia > Flavonifractor)
Projected from a reference pathway through KEGG orthologs, so not all of it need apply to this organism.

Reactions
* Hydrogen sulfide => L-Cysteine. O-Acetyl-L-serine + Hydrogen sulfide <=> L-Cysteine + Acetate (R00897, EC 2.5.1.47). Catalysed by cysteine synthase: A4U99_00220, A4U99_16565.

This pathway is Sulfur cycle - Flavonifractor plautii.
KEGG pathway fpla01320
Class: Pathway map

Sulfur is one of the six most common chemical elements CHNOPS that constitute living organisms. This map shows a biogeochemical cycle of sulfur compounds and how different microorganisms are responsible for chemical transformations under different environments including atmospheric, hydrospheric and lithospheric environments. Details of chemical reactions and responsible enzymes are shown in map00920 for Sulfur metabolism. Here chemical transformations are represented by KEGG modules, including sulfur reduction from elemental sulfur to hydrogen sulfide by sulfur-reducing bacteria and archaea, sulfide oxidation from hydrogen sulfide to elemental sulfur by sulfur-oxidizing phototrophs, sulfur oxidataion from thiosulfate to sulfate by sulfur-oxidizing chemotrophs, dissimilatory sulfate reduction by sulfate-reducing bacteria and archaea, and assimilatory sulfate reduction by both prokaryotes and eukaryotes excluding animals.

Modules complete in this genome
* Cysteine biosynthesis, serine => cysteine (M00021)
